B_vulgatus (behzadk/ParaGEM): Tyrosine metabolism
Organism: an organism or community that the file does not name
3 reactions and 1 gene.
The model file names no subsystems; reactions are grouped by the subsystem or pathway that their identifiers have in BiGG, VMH, KEGG or MetaCyc, so a group may be only a fragment of its pathway.

- H2O + NAD+ + 2-Hydroxy-5-carboxymethylmuconate-Semialdehyde => 2 H+ + NADH + 5-Carboxymethyl-2-hydroxymuconate in the cytosol. 4 carboxy 2 hydroxymuconate 6 semialdehyde dehydrogenase (EC 1.2.1.60), no gene assigned.
- 5-Carboxymethyl-2-hydroxymuconate => 5-Carboxy-2-oxohept-3-enedioate in the cytosol. 5 carboxymethyl 2 hydroxymuconate delta isomerase (EC 5.3.3.10), no gene assigned.
- 2-Hydroxyhepta-2-4-dienedioate <=> 2-Oxohept-3-ene-1,7-dioate in the cytosol. 2-hydroxyhepta-2,4-diene-1,7-dioate isomerase, encoded by ABR39319_1.